One subsystem of Lactobacillus casei strain B900021 (Tjmoutinho/Lactobacillus), a genome-scale metabolic model of Lacticaseibacillus casei: 4 reactions and 9 genes.
The model file names no subsystems; reactions are grouped by the subsystem or pathway that their identifiers have in BiGG, VMH, KEGG or MetaCyc, so a group may be only a fragment of its pathway.

reaction | equation | compartment | EC | gene rule | PMID
D-arabino-hex-3-ulose-6-phosphate isomerase | D-arabino-6-Phospho-hex-3-ulose <=> D-fructose-6-phosphate | cytosol | 5.3.1.27 | 1582__SBML_DOTPSBML_DOT__peg_._683 | -
ATP:D-fructose-6-phosphate 1-phosphotransferase | ATP + D-fructose-6-phosphate <=> ADP + H+ + D-fructose-1,6-bisphosphate | cytosol | 2.7.1.11 | 1582__SBML_DOTPSBML_DOT__peg_._126 or 1582__SBML_DOTPSBML_DOT__peg_._2978 | -
D-Fructose-1,6-bisphosphate 1-phosphohydrolase | H2O + D-fructose-1,6-bisphosphate => Phosphate + D-fructose-6-phosphate | cytosol | 3.1.3.11 | 1582__SBML_DOTPSBML_DOT__peg_._2348 or (1582__SBML_DOTPSBML_DOT__peg_._2976 or 1582__SBML_DOTPSBML_DOT__peg_._2977) | -
D-fructose-1,6-bisphosphate D-glyceraldehyde-3-phosphate-lyase (glycerone-phosphate-forming) | D-fructose-1,6-bisphosphate <=> Glycerone-phosphate + Glyceraldehyde3-phosphate | cytosol | 4.1.2.13 | 1582__SBML_DOTPSBML_DOT__peg_._2538 or 1582__SBML_DOTPSBML_DOT__peg_._2900 or 1582__SBML_DOTPSBML_DOT__peg_._3011 | -

Genes: 1582__SBML_DOTPSBML_DOT__peg_._126, 1582__SBML_DOTPSBML_DOT__peg_._2978, 1582__SBML_DOTPSBML_DOT__peg_._2348, 1582__SBML_DOTPSBML_DOT__peg_._2976, 1582__SBML_DOTPSBML_DOT__peg_._2977, 1582__SBML_DOTPSBML_DOT__peg_._2538, 1582__SBML_DOTPSBML_DOT__peg_._2900, 1582__SBML_DOTPSBML_DOT__peg_._3011, 1582__SBML_DOTPSBML_DOT__peg_._683

Subsystem: Methane metabolism